Cardiolipin Biosynthesis CL(12:0/i-12:0/14:0/i-14:0) (SMP0192672, PW194364)

Organism: Homo sapiens
Category: Metabolite Pathway / Metabolic

Description
Cardiolipin (CL) is an important component of the inner mitochondrial membrane where it constitutes about 20% of the total lipid composition. It is essential for the optimal function of numerous enzymes that are involved in mitochondrial energy metabolism (Wikipedia). Cardiolipin biosynthesis occurs mainly in the mitochondria, but there also exists an alternative synthesis route for CDP-diacylglycerol that takes place in the endoplasmic reticulum. This second route may supplement this pathway. All membrane-localized enzymes are coloured dark green in the image. First, dihydroxyacetone phosphate (or glycerone phosphate) from glycolysis is used by the cytosolic enzyme glycerol-3-phosphate dehydrogenase [NAD(+)] to synthesize sn-glycerol 3-phosphate. Second, the mitochondrial outer membrane enzyme glycerol-3-phosphate acyltransferase esterifies an acyl-group to the sn-1 position of sn-glycerol 3-phosphate to form 1-acyl-sn-glycerol 3-phosphate (lysophosphatidic acid or LPA). Third, the enzyme 1-acyl-sn-glycerol-3-phosphate acyltransferase converts LPA into phosphatidic acid (PA or 1,2-diacyl-sn-glycerol 3-phosphate) by esterifying an acyl-group to the sn-2 position of the glycerol backbone. PA is then transferred to the inner mitochondrial membrane to continue cardiolipin synthesis. Fourth, magnesium-dependent phosphatidate cytidylyltransferase catalyzes the conversion of PA into CDP-diacylglycerol. Fifth, CDP-diacylglycerol--glycerol-3-phosphate 3-phosphatidyltransferase synthesizes phosphatidylglycerophosphate (PGP). Sixth, phosphatidylglycerophosphatase and protein-tyrosine phosphatase dephosphorylates PGP to form phosphatidylglycerol (PG). Last, cardiolipin synthase catalyzes the synthesis of cardiolipin by transferring a phosphatidyl group from a second CDP-diacylglycerol to PG. It requires a divalent metal cation cofactor.

Proteins
Glycerol-3-phosphate dehydrogenase [NAD(+)], cytoplasmic (GPD1, P21695); 1-Acyl-sn-glycerol-3-phosphate acyltransferase epsilon (AGPAT5, Q9NUQ2); Phosphatidate cytidylyltransferase 2 (CDS2, O95674); CDP-diacylglycerol--glycerol-3-phosphate 3-phosphatidyltransferase, mitochondrial (PGS1, Q32NB8); Phosphatidylglycerophosphatase and protein-tyrosine phosphatase 1 (PTPMT1, Q8WUK0); Cardiolipin synthase (CRLS1, Q9UJA2); Glycerol-3-phosphate acyltransferase

Genes in the diagram
GPAM

Metabolites
Coenzyme A; Cytidine monophosphate; Cytidine triphosphate; Dihydroxyacetone phosphate; Glycerol 3-phosphate; Hydrogen Ion; Isododecanoyl-CoA; Lauroyl-CoA; LysoPA(12:0/0:0); NAD; NADH; PG(16:0/16:0); Phosphate; Pyrophosphate; Water

Reactions among these elements
1. Dihydroxyacetone phosphate + NADH => Glycerol 3-phosphate + NAD; enzyme: Glycerol-3-phosphate dehydrogenase [NAD(+)], cytoplasmic (GPD1)
2. Lauroyl-CoA + Glycerol 3-phosphate => Coenzyme A + LysoPA(12:0/0:0); enzyme: Glycerol-3-phosphate acyltransferase (GPAM), glycerol-3-phosphate acyltransferase

References
PMID 16678169, PMID 21173190, PMID 22409430, PMID 16460752, PMID 24549054, PMID 7772607, PMID 14702039, PMID 17974005